Transport, ABC system in an organism or community that the file does not name
Subsystem of 796_or_mb1_mdr_rdr_dp_mb2_lib_bz_fix (JorgeAEP/JorgeEspejel_MasterThesis), a genome-scale metabolic model of an organism or community that the file does not name. It holds 26 reactions and 11 genes.
The model file names no subsystems; reactions are grouped by the subsystem or pathway that their identifiers have in BiGG, VMH, KEGG or MetaCyc, so a group may be only a fragment of its pathway.

1. GABA transport via ABC system  periplasm (4ABUTabcpp)
   4-Aminobutanoate [periplasm] + ATP [cytosol] + H2O [cytosol] => 4-Aminobutanoate [cytosol] + ADP [cytosol] + H+ [cytosol] + Phosphate [cytosol]
   Genes: CPMLCC_01135

2. L Alaninylglutamate  LalaLglu  transport via ABC system  periplasm (ALAGLUabcpp)
   L-alanine-L-glutamate [periplasm] + ATP [cytosol] + H2O [cytosol] => L-alanine-L-glutamate [cytosol] + ADP [cytosol] + H+ [cytosol] + Phosphate [cytosol]
   Genes: CPMLCC_01752

3. L Alaninylhistidine  Ala His  transport via ABC system  periplasm (ALAHISabcpp)
   L alaninylhistidine [periplasm] + ATP [cytosol] + H2O [cytosol] => ADP [cytosol] + L alaninylhistidine [cytosol] + H+ [cytosol] + Phosphate [cytosol]
   Genes: CPMLCC_01752

4. L Alaninylleucine  Ala Leu  transport via ABC system  periplasm (ALALEUabcpp)
   L alaninylleucine [periplasm] + ATP [cytosol] + H2O [cytosol] => ADP [cytosol] + L alaninylleucine [cytosol] + H+ [cytosol] + Phosphate [cytosol]
   Genes: CPMLCC_01752

5. L Alaninylthreonine  Ala thr  transport via ABC system  periplasm (ALATHRabcpp)
   L alaninylthreonine [periplasm] + ATP [cytosol] + H2O [cytosol] => ADP [cytosol] + L alaninylthreonine [cytosol] + H+ [cytosol] + Phosphate [cytosol]
   Genes: CPMLCC_01752

6. L Alaninyltryptophan  Ala Trp  transport via ABC system  periplasm (ALATRPabcpp)
   L alaninyltryptophan [periplasm] + ATP [cytosol] + H2O [cytosol] => ADP [cytosol] + L alaninyltryptophan [cytosol] + H+ [cytosol] + Phosphate [cytosol]
   Genes: CPMLCC_01752

7. Beta alanyl L alanine transport via ABC system  periplasm (BALAALAabcpp)
   ATP [cytosol] + Beta alanylL alanine [periplasm] + H2O [cytosol] => ADP [cytosol] + Beta alanylL alanine [cytosol] + H+ [cytosol] + Phosphate [cytosol]
   Genes: CPMLCC_01752

8. Beta alanyl beta alanine transport via ABC system  periplasm (BALABALAabcpp)
   ATP [cytosol] + Beta alanyl beta alanine [periplasm] + H2O [cytosol] => ADP [cytosol] + Beta alanyl beta alanine [cytosol] + H+ [cytosol] + Phosphate [cytosol]
   Genes: CPMLCC_01752

9. Beta alanyl L glycine transport via ABC system  periplasm (BALAGLYabcpp)
   ATP [cytosol] + Beta alanylL glycine [periplasm] + H2O [cytosol] => ADP [cytosol] + Beta alanylL glycine [cytosol] + H+ [cytosol] + Phosphate [cytosol]
   Genes: CPMLCC_01752

10. Beta alanyl L leucine transport via ABC system  periplasm (BALALEUabcpp)
   ATP [cytosol] + Beta alanylL leucine [periplasm] + H2O [cytosol] => ADP [cytosol] + Beta alanylL leucine [cytosol] + H+ [cytosol] + Phosphate [cytosol]
   Genes: CPMLCC_01752

11. Beta alanyl L alanine transport via ABC system  periplasm (BLAMDabcpp)
   ATP [cytosol] + Beta Alaninamide [periplasm] + H2O [cytosol] => ADP [cytosol] + Beta Alaninamide [cytosol] + H+ [cytosol] + Phosphate [cytosol]
   Genes: CPMLCC_01752

12. Carnosine transport via ABC system  periplasm (CARNabcpp)
   ATP [cytosol] + L-Carnosine [periplasm] + H2O [cytosol] => ADP [cytosol] + L-Carnosine [cytosol] + H+ [cytosol] + Phosphate [cytosol]
   Genes: CPMLCC_01752

13. Dimethyl sulfone transport via ABC system  periplasm (DMSO2abcpp)
   ATP [cytosol] + Dimethyl sulfone [periplasm] + H2O [cytosol] => ADP [cytosol] + Dimethyl sulfone [cytosol] + H+ [cytosol] + Phosphate [cytosol]
   Genes: CPMLCC_01136 or (CPMLCC_00583 and CPMLCC_00584 and CPMLCC_03773)

14. L Glycinylglutamine  Gly Gln  transport via ABC system  periplasm (GLYGLNabcpp)
   ATP [cytosol] + L glycinylglutamine [periplasm] + H2O [cytosol] => ADP [cytosol] + L glycinylglutamine [cytosol] + H+ [cytosol] + Phosphate [cytosol]
   Genes: CPMLCC_01752

15. L Glycinylglutamate  Gly Glu  transport via ABC system  periplasm (GLYGLUabcpp)
   ATP [cytosol] + L glycinylglutamate [periplasm] + H2O [cytosol] => ADP [cytosol] + L glycinylglutamate [cytosol] + H+ [cytosol] + Phosphate [cytosol]
   Genes: CPMLCC_01752

16. L Glycinilglycine  Gly Gly  transport via ABC system  periplasm (GLYGLYabcpp)
   ATP [cytosol] + Glycylglycine [periplasm] + H2O [cytosol] => ADP [cytosol] + Glycylglycine [cytosol] + H+ [cytosol] + Phosphate [cytosol]
   Genes: CPMLCC_01752

17. L Glycinylmethionine  Gly Met  transport via ABC system  periplasm (GLYMETabcpp)
   ATP [cytosol] + L Glycinylmethionine [periplasm] + H2O [cytosol] => ADP [cytosol] + L Glycinylmethionine [cytosol] + H+ [cytosol] + Phosphate [cytosol]
   Genes: CPMLCC_01752

18. L Glycinilphenylalanin  Gly Phe  transport via ABC system  periplasm (GLYPHEabcpp)
   ATP [cytosol] + Glycylphenylalanine [periplasm] + H2O [cytosol] => ADP [cytosol] + Glycylphenylalanine [cytosol] + H+ [cytosol] + Phosphate [cytosol]
   Genes: CPMLCC_01752

19. L Glycinylserine  Gly Ser  transport via ABC system  periplasm (GLYSERabcpp)
   ATP [cytosol] + L glycinylserine [periplasm] + H2O [cytosol] => ADP [cytosol] + L glycinylserine [cytosol] + H+ [cytosol] + Phosphate [cytosol]
   Genes: CPMLCC_01752

20. L Histidinylglycine  His Gly  transport via ABC system  periplasm (HISGLYabcpp)
   ATP [cytosol] + H2O [cytosol] + L histidinylglycine [periplasm] => ADP [cytosol] + H+ [cytosol] + L histidinylglycine [cytosol] + Phosphate [cytosol]
   Genes: CPMLCC_01752

21. L Histidinylhistidine  His His  transport via ABC system  periplasm (HISHISabcpp)
   ATP [cytosol] + H2O [cytosol] + L histidinylhistidine [periplasm] => ADP [cytosol] + H+ [cytosol] + L histidinylhistidine [cytosol] + Phosphate [cytosol]
   Genes: CPMLCC_01752

22. L leucylleucine  leuleu  transport via ABC system  periplasm (LEULEUabcpp)
   ATP [cytosol] + H2O [cytosol] + Leucylleucine [periplasm] => ADP [cytosol] + H+ [cytosol] + Leucylleucine [cytosol] + Phosphate [cytosol]
   Genes: CPMLCC_01752

23. Phenylacetaldehyde transport via ABC system  periplasm (PACALtabcpp)
   ATP [cytosol] + H2O [cytosol] + Phenylacetaldehyde [periplasm] => ADP [cytosol] + H+ [cytosol] + Phenylacetaldehyde [cytosol] + Phosphate [cytosol]
   Genes: CPMLCC_04110

24. Phenyl ethylamine transport via ABC system  periplasm (PEAtabcpp)
   ATP [cytosol] + H2O [cytosol] + Phenethylamine [periplasm] => ADP [cytosol] + H+ [cytosol] + Phenethylamine [cytosol] + Phosphate [cytosol]
   Genes: CPMLCC_04110

25. Phosphate transport via ABC system  uptake  periplasm (PPIuabcpp)
   ATP [cytosol] + H2O [cytosol] + Diphosphate [periplasm] => ADP [cytosol] + H+ [cytosol] + Phosphate [cytosol] + Diphosphate [cytosol]
   Genes: CPMLCC_03068

26. Siroheme transport via ABC system  periplasm to cytosol (SHEME2abcpp)
   ATP [cytosol] + H2O [cytosol] + Siroheme [periplasm] => ADP [cytosol] + H+ [cytosol] + Phosphate [cytosol] + Siroheme [cytosol]
   Genes: CPMLCC_01211 and CPMLCC_01212 and CPMLCC_01213